NAD metabolism in Achromobacter xylosoxidans NBRC 15126 = ATCC 27061
Subsystem of AGORA 1.03 Achromobacter xylosoxidans NBRC 15126 = ATCC 27061, a genome-scale metabolic model of Achromobacter xylosoxidans NBRC 15126 = ATCC 27061. It holds 23 reactions and 16 genes.

1. L-aspartate oxidase, EC 1.4.3.16, 1.4.3.2
   L-aspartate(1-) + Water + O2 → Hydrogen peroxide + Ammonium + Oxaloacetate  (cytosol)
   Genes: g.208127.CDS.252

2. L-aspartate oxidase, EC 1.4.1.21
   L-aspartate(1-) + Nicotinamide adenine dinucleotide → 2 proton + Iminoaspartate + Nicotinamide adenine dinucleotide - reduced  (cytosol)
   Genes: g.208127.CDS.4578

3. quinolinate synthase, EC 2.5.1.72
   Dihydroxyacetone phosphate + Iminoaspartate → 2 Water + hydrogenphosphate + quinolinate(2-)  (cytosol)
   Genes: g.208127.CDS.653

4. Nicotinate-Nucleotide Diphosphorylase (Carboxylating), EC 2.4.2.19
   2 proton + 5-Phospho-alpha-D-ribose 1-diphosphate + quinolinate(2-) → carbon dioxide + Nicotinate D-ribonucleotide + Diphosphate  (cytosol)
   Genes: g.208127.CDS.452

5. Nicotinate-Nucleotide Adenylyltransferase, EC 2.7.7.1, 2.7.7.18
   ATP + proton + Nicotinate D-ribonucleotide → Deamino-NAD+ + Diphosphate  (cytosol)
   Genes: g.208127.CDS.939 or g.208127.CDS.939

6. NAD synthase (nh3), EC 6.3.1.5, 6.3.5.1
   ATP + Deamino-NAD+ + Ammonium → AMP + proton + Nicotinamide adenine dinucleotide + Diphosphate  (cytosol)
   Genes: g.208127.CDS.2357

7. NAD Synthase (Glutamine-Hydrolysing), EC 6.3.5.1
   ATP + Deamino-NAD+ + L-glutamine + Water → AMP + L-glutamate(1-) + proton + Nicotinamide adenine dinucleotide + Diphosphate  (cytosol)
   Genes: g.208127.CDS.2357

8. Nicotinate-nucleotide dimethylbenzimidazole phosphoribosyltransferase, EC 2.4.2.21
   5,6-Dimethylbenzimidazole + Nicotinate D-ribonucleotide → N1-(5-Phospho-alpha-D-ribosyl)-5,6-dimethylbenzimidazole + proton + Nicotinate  (cytosol)
   Genes: unknown gene

9. NAPRTase, EC 2.4.2.11
   proton + Nicotinate + 5-Phospho-alpha-D-ribose 1-diphosphate → Nicotinate D-ribonucleotide + Diphosphate  (cytosol)
   Genes: g.208127.CDS.1439

10. Nicotinate D-Ribonucleotide Phosphohydrolase, EC 3.1.3.-, 3.1.3.5
   Water + Nicotinate D-ribonucleotide → Nicotinate D-ribonucleoside + hydrogenphosphate  (cytosol)
   Genes: g.208127.CDS.268

11. nucleotide phosphatase, EC 2.4.2.1
   proton + Nicotinate + alpha-D-Ribose 1-phosphate ⇌ Nicotinate D-ribonucleoside + hydrogenphosphate  (cytosol)
   Genes: g.208127.CDS.3147

12. L-aspartate oxidase, EC 1.5.99
   L-aspartate(1-) + Fumarate → proton + Iminoaspartate + Succinate  (cytosol)

13. L-aspartate oxidase, EC 1.4.3.16
   L-aspartate(1-) + O2 → Hydrogen peroxide + proton + Iminoaspartate  (cytosol)
   Genes: g.208127.CDS.252

14. L-aspartate:nad[c]P+ oxidoreductase (deaminating)
   L-aspartate(1-) + Nicotinamide adenine dinucleotide phosphate → 2 proton + Iminoaspartate + Nicotinamide adenine dinucleotide phosphate - reduced  (cytosol)
   Genes: g.208127.CDS.4578

15. NAD Kinase, EC 2.7.1.23
   ATP + Nicotinamide adenine dinucleotide → ADP + proton + Nicotinamide adenine dinucleotide phosphate  (cytosol)
   Genes: g.208127.CDS.1008

16. NAD kinase (dTTP), EC 2.7.1.23
   dTTP + Nicotinamide adenine dinucleotide → dTDP + proton + Nicotinamide adenine dinucleotide phosphate  (cytosol)
   Genes: g.208127.CDS.1008

17. NAD(P) transhydrogenase (B-specific)
   Nicotinamide adenine dinucleotide + Nicotinamide adenine dinucleotide phosphate - reduced ⇌ Nicotinamide adenine dinucleotide - reduced + Nicotinamide adenine dinucleotide phosphate  (cytosol)
   Genes: (g.208127.CDS.1150 or g.208127.CDS.1796) or g.208127.CDS.1916

18. NAD(P) transhydrogenase, EC 1.6.1.1
   2 proton [extracellular space] + Nicotinamide adenine dinucleotide - reduced [cytosol] + Nicotinamide adenine dinucleotide phosphate [cytosol] → 2 proton [cytosol] + Nicotinamide adenine dinucleotide [cytosol] + Nicotinamide adenine dinucleotide phosphate - reduced [cytosol]
   Genes: (g.208127.CDS.1150 or g.208127.CDS.1796) and g.208127.CDS.1916

19. nicotinamide-nucleotide adenylyltransferase, EC 2.7.7.1, 2.7.7.18
   ATP + proton + NMN → Nicotinamide adenine dinucleotide + Diphosphate  (cytosol)
   Genes: g.208127.CDS.939

20. NMN phosphatase
   ADP + proton + NMN → ATP + N-Ribosylnicotinamide  (cytosol)
   Genes: g.208127.CDS.3068

21. Purine-Nucleoside Phosphorylase, EC 2.4.2, 2.4.2.1
   hydrogenphosphate + N-Ribosylnicotinamide ⇌ proton + Nicotinamide + alpha-D-Ribose 1-phosphate  (cytosol)
   Genes: g.208127.CDS.3147

22. Nicotinamide Ribotide (NMN) Synthetase, EC 2.4.2.12
   proton + Nicotinamide + 5-Phospho-alpha-D-ribose 1-diphosphate → NMN + Diphosphate  (cytosol)
   Genes: g.208127.CDS.3860

23. nicotinamidase, EC 3.5.1.19
   Water + Nicotinamide → Nicotinate + Ammonium  (cytosol)
   Genes: g.208127.CDS.6028